SRR9219958.asm1 (Gibbons-Lab/2021_microbiome_course_data): Other Amino Acid Metabolism
Organism: an organism or community that the file does not name
3 reactions and 3 genes.
The model file names no subsystems; reactions are grouped by the subsystem or pathway that their identifiers have in BiGG, VMH, KEGG or MetaCyc, so a group may be only a fragment of its pathway.

1. Amidase, EC 3.5.1.4
   Acetamide + H2O → Acetate + Ammonium  (cytosol)
   Genes: k141_123_22 or k141_12_36
   Rhea 45048, 45049; KEGG R00321; MetaNetX MNXR95815

2. Choline dehydrogenase, EC 1.1.1.1
   Choline + Nicotinamide adenine dinucleotide → Betaine aldehyde + H+ + Nicotinamide adenine dinucleotide - reduced  (cytosol)
   Genes: k141_98_11
   Rhea 33051, 33052; KEGG R08557; MetaNetX MNXR96697

3. NH4OH dissociation
   H+ + Ammonium hydroxide ⇌ H2O + Ammonium  (cytosol)
   MetaNetX MNXR101949

Genes: k141_123_22, k141_12_36, k141_98_11